Energy Production and Conversion in an organism or community that the file does not name
Subsystem of SRR9275469.asm1 (Gibbons-Lab/2021_microbiome_course_data), a genome-scale metabolic model of an organism or community that the file does not name. It holds 4 reactions and 3 genes.
The model file names no subsystems; reactions are grouped by the subsystem or pathway that their identifiers have in BiGG, VMH, KEGG or MetaCyc, so a group may be only a fragment of its pathway.

reaction | equation | compartment | EC | gene rule | PMID
ICITRED: Isocitrate:NADP+ oxidoreductase (decarboxylating) | Isocitrate + Nicotinamide adenine dinucleotide phosphate <-> H+ + Nicotinamide adenine dinucleotide phosphate - reduced + Oxalosuccinate | cytosol | - | k141_143_161 | -
OSUCCL: Oxalosuccinate carboxy-lyase (2-oxoglutarate-forming) | H+ + Oxalosuccinate -> 2-Oxoglutarate + CO2 | cytosol | - | k141_143_161 | -
PFK_4: Phosphofructokinase (s7p) | ATP + Sedoheptulose 7-phosphate -> ADP + Sedoheptulose 1,7-bisphosphate + H+ | cytosol | - | k141_143_156 | -
SUCD2: Succinate dehydrogenase dehydrogenase (menaquinone 8 as acceptor) | Flavin adenine dinucleotide oxidized + 2 H+ + Menaquinone 7 + Succinate -> Flavin adenine dinucleotide reduced + Fumarate + Menaquinol 7 | cytosol | - | k141_151_66 | -

Genes: k141_143_161, k141_143_156, k141_151_66